Pathway: Terpenoid backbone biosynthesis - Yersinia pseudotuberculosis IP 32953 (serotype I)
KEGG pathway yps00900
Organism: Yersinia pseudotuberculosis IP 32953 (serotype I) (Prokaryotes > Bacteria > Enterobacteria > Yersinia)
Derived from the reference map by orthology, which does not show that the pathway is active here.
Class: Metabolism > Metabolism of terpenoids and polyketides

## C5 isoprenoid biosynthesis, non-mevalonate pathway (module M00096, partly present)
1) D-Glyceraldehyde 3-phosphate + Pyruvate <=> 1-Deoxy-D-xylulose 5-phosphate. Pyruvate + D-Glyceraldehyde 3-phosphate <=> 1-Deoxy-D-xylulose 5-phosphate + CO2 (R05636, EC 2.2.1.7). Catalysed by 1-deoxy-D-xylulose-5-phosphate synthase: dxs (YPTB0939).
2) 1-Deoxy-D-xylulose 5-phosphate => 2-C-Methyl-D-erythritol 4-phosphate. 2-C-Methyl-D-erythritol 4-phosphate + NADP+ <=> 1-Deoxy-D-xylulose 5-phosphate + NADPH + H+ (R05688, EC 1.1.1.267). Catalysed by 1-deoxy-D-xylulose-5-phosphate reductoisomerase: dxr (YPTB2999).
3) 2-C-Methyl-D-erythritol 4-phosphate => 4-(Cytidine 5'-diphospho)-2-C-methyl-D-erythritol. 2-C-Methyl-D-erythritol 4-phosphate + CTP <=> 4-(Cytidine 5'-diphospho)-2-C-methyl-D-erythritol + Diphosphate (R05633, EC 2.7.7.60). Catalysed by 2-C-methyl-D-erythritol 4-phosphate cytidylyltransferase: ispD (YPTB0770).
4) 4-(Cytidine 5'-diphospho)-2-C-methyl-D-erythritol => 2-Phospho-4-(cytidine 5'-diphospho)-2-C-methyl-D-erythritol. 4-(Cytidine 5'-diphospho)-2-C-methyl-D-erythritol + ATP <=> 2-Phospho-4-(cytidine 5'-diphospho)-2-C-methyl-D-erythritol + ADP (R05634, EC 2.7.1.148). Catalysed by 4-diphosphocytidyl-2-C-methyl-D-erythritol kinase: ipk (YPTB2002).
5) 2-Phospho-4-(cytidine 5'-diphospho)-2-C-methyl-D-erythritol => 2-C-Methyl-D-erythritol 2,4-cyclodiphosphate. 2-Phospho-4-(cytidine 5'-diphospho)-2-C-methyl-D-erythritol <=> 2-C-Methyl-D-erythritol 2,4-cyclodiphosphate + CMP (R05637, EC 4.6.1.12). Catalysed by 2-C-methyl-D-erythritol 2,4-cyclodiphosphate synthase: ispF (YPTB0771).
6) 2-C-Methyl-D-erythritol 2,4-cyclodiphosphate => 1-Hydroxy-2-methyl-2-butenyl 4-diphosphate. 2-C-Methyl-D-erythritol 2,4-cyclodiphosphate + 2 Reduced ferredoxin <=> 1-Hydroxy-2-methyl-2-butenyl 4-diphosphate + H2O + 2 Oxidized ferredoxin (R08689, EC 1.17.7.1). Catalysed by (E)-4-hydroxy-3-methylbut-2-enyl-diphosphate synthase: aarC (YPTB2841). Alternatively: 1-Hydroxy-2-methyl-2-butenyl 4-diphosphate + H2O + Oxidized flavodoxin <=> 2-C-Methyl-D-erythritol 2,4-cyclodiphosphate + Reduced flavodoxin (R10859, EC 1.17.7.3). Catalysed by (E)-4-hydroxy-3-methylbut-2-enyl-diphosphate synthase: aarC.
7) 1-Hydroxy-2-methyl-2-butenyl 4-diphosphate => Isopentenyl diphosphate. 1-Hydroxy-2-methyl-2-butenyl 4-diphosphate + 2 Reduced ferredoxin + 2 H+ <=> Isopentenyl diphosphate + 2 Oxidized ferredoxin + H2O (R05884, EC 1.17.7.4). Catalysed by 4-hydroxy-3-methylbut-2-en-1-yl diphosphate reductase: lytB (YPTB0620).
8) Isopentenyl diphosphate <=> Dimethylallyl diphosphate. Reaction R01123. No gene is listed for this step.

## C10-C20 isoprenoid biosynthesis, bacteria (module M00364, partly present)
1) Dimethylallyl diphosphate + Isopentenyl diphosphate => Geranyl diphosphate. Dimethylallyl diphosphate + Isopentenyl diphosphate <=> Diphosphate + Geranyl diphosphate (R01658, EC 2.5.1.1). Catalysed by farnesyl diphosphate synthase: ispA (YPTB0940).
2) Geranyl diphosphate + Isopentenyl diphosphate => trans,trans-Farnesyl diphosphate. Geranyl diphosphate + Isopentenyl diphosphate <=> Diphosphate + trans,trans-Farnesyl diphosphate (R02003, EC 2.5.1.10). Catalysed by farnesyl diphosphate synthase: ispA.
3) trans,trans-Farnesyl diphosphate + Isopentenyl diphosphate => Geranylgeranyl diphosphate. Reaction R02061. No gene is listed for this step.

## Further reactions
- Acetoacetyl-CoA + Acetyl-CoA => (S)-3-Hydroxy-3-methylglutaryl-CoA. (S)-3-Hydroxy-3-methylglutaryl-CoA + CoA <=> Acetyl-CoA + H2O + Acetoacetyl-CoA (R01978, EC 2.3.3.10). Catalysed by hydroxymethylglutaryl-CoA synthase: YPTB1475.
- trans-Anhydromevalonate 5-phosphate => Isopentenyl phosphate. trans-Anhydromevalonate 5-phosphate <=> Isopentenyl phosphate + CO2 (R12895, EC 4.1.1.126). Catalysed by flavin prenyltransferase: ubiX (YPTB2611).
- 1-Hydroxy-2-methyl-2-butenyl 4-diphosphate => Dimethylallyl diphosphate. Dimethylallyl diphosphate + 2 Oxidized ferredoxin + H2O <=> 1-Hydroxy-2-methyl-2-butenyl 4-diphosphate + 2 Reduced ferredoxin + 2 H+ (R08210, EC 1.17.7.4). Catalysed by 4-hydroxy-3-methylbut-2-en-1-yl diphosphate reductase: lytB.
- trans,trans-Farnesyl diphosphate => di-trans,poly-cis-Undecaprenyl diphosphate. trans,trans-Farnesyl diphosphate + 8 Isopentenyl diphosphate <=> di-trans,poly-cis-Undecaprenyl diphosphate + 8 Diphosphate (R06447, EC 2.5.1.31). Catalysed by undecaprenyl diphosphate synthase: uppS (YPTB2998).
- trans,trans-Farnesyl diphosphate => all-trans-Octaprenyl diphosphate. trans,trans-Farnesyl diphosphate + 5 Isopentenyl diphosphate <=> all-trans-Octaprenyl diphosphate + 5 Diphosphate (R09248, EC 2.5.1.90). Catalysed by octaprenyl-diphosphate synthase: ispB (YPTB0463).
